Phosphatidylcholine Biosynthesis PC(16:0/24:0) (SMP0086839, PW087858)

Organism: Rattus norvegicus
Category: Metabolite Pathway / Metabolic
Propagated by homology from PW015201

Summary:
Phosphatidylcholines (PC) are a class of phospholipids that incorporate a phosphocholine headgroup into a diacylglycerol backbone. They are the most abundant phospholipid in eukaryotic cell membranes and has both structural and signalling roles. In eukaryotes, there exist two phosphatidylcholine biosynthesis pathways: the Kennedy pathway and the methylation pathway. The Kennedy pathway begins with the direct phosphorylation of free choline into phosphocholine followed by conversion into CDP-choline and subsequently phosphatidylcholine. It is the major synthesis route in animals. The methylation pathway involves the 3 successive methylations of phosphatidylethanolamine to form phosphatidylcholine. The first reaction of the Kennedy pathway involves the cytosol-localized enzyme choline/ethanolamine kinase catalyzing the conversion of choline into phosphocholine. Second, choline-phosphate cytidylyltransferase, localized to the endoplasmic reticulum membrane, catalyzes the conversion of phosphocholine to CDP-choline. Last, choline/ethanolaminephosphotransferase catalyzes phosphatidylcholine biosynthesis from CDP-choline. It requires either magnesium or manganese ions as cofactors. A parallel Kennedy pathway forms phosphatidylethanolamine from ethanolamine - the only difference being a different enzyme, ethanolamine-phosphate cytidylyltransferase, catalyzing the second step. Phosphatidylethanolamine is also synthesized from phosphatidylserine in the mitochondrial membrane by phosphatidylserine decarboxylase. Phosphatidylethanolamine funnels into the methylation pathway in which phosphatidylethanolamine N-methyltransferase (PEMT) then catalyzes three sequential N-methylation steps to convert phosphatidylethanolamine to phosphatidylcholine. PEMT uses S-adenosyl-L-methionine as a methyl donor.

Reactions and transport:
1. PS(16:0/24:0) => PE(16:0/24:0) + Carbon dioxide; enzyme: Phosphatidylserine decarboxylase proenzyme, mitochondrial (Pisd)
2. Transport: PE(16:0/24:0) [Endoplasmic Reticulum Membrane] => PE(16:0/24:0) [Mitochondrial membrane]
3. Transport: PE(16:0/24:0) [Mitochondrial Inner Membrane] => PE(16:0/24:0) [Mitochondrial membrane]
4. PE(16:0/24:0) + S-Adenosylmethionine => S-Adenosylhomocysteine + PE-NMe(16:0/24:0); enzyme: Phosphatidylethanolamine N-methyltransferase (Pemt)
5. PE-NMe(16:0/24:0) + S-Adenosylmethionine => S-Adenosylhomocysteine + PE-NMe2(16:0/24:0); enzyme: Phosphatidylethanolamine N-methyltransferase (Pemt); EC 2.1.1.71
6. PE-NMe2(16:0/24:0) + S-Adenosylmethionine => S-Adenosylhomocysteine + PC(16:0/24:0); enzyme: Phosphatidylethanolamine N-methyltransferase (Pemt); EC 2.1.1.71
7. Transport: PC(16:0/24:0) [Endoplasmic Reticulum Membrane] => PC(16:0/24:0) [Mitochondrial membrane]
8. Ethanolamine + Adenosine triphosphate => Adenosine diphosphate + Hydrogen Ion + O-Phosphoethanolamine; enzyme: Choline/ethanolamine kinase (Chka); EC 2.7.1.82
9. Cytidine triphosphate + O-Phosphoethanolamine => CDP-Ethanolamine + Pyrophosphate; enzyme: Ethanolamine-phosphate cytidylyltransferase (Pcyt2); EC 2.7.7.14
10. CDP-Ethanolamine + DG(16:0/24:0/0:0) => Cytidine monophosphate + PE(16:0/24:0); enzyme: Cholinephosphotransferase 1 (Chpt1)
11. Choline + Adenosine triphosphate => Adenosine diphosphate + Phosphorylcholine; enzyme: Choline/ethanolamine kinase (Chka)
12. Cytidine triphosphate + Phosphorylcholine => CDP-Choline + Pyrophosphate; enzyme: Choline-phosphate cytidylyltransferase (Pcyt1a); EC 2.7.7.15
13. CDP-Choline + DG(16:0/24:0/0:0) => Cytidine monophosphate + Hydrogen Ion + PC(16:0/24:0); enzyme: Cholinephosphotransferase 1 (Chpt1)

Proteins:
Phosphatidylethanolamine N-methyltransferase (Pemt, Q08388); Phosphatidylserine decarboxylase proenzyme, mitochondrial (Pisd, D3ZAW2); Choline-phosphate cytidylyltransferase A (Pcyt1a, P19836); Ethanolamine-phosphate cytidylyltransferase (Pcyt2, O88637); Choline kinase alpha (Chka, Q01134); Cholinephosphotransferase 1 (Chpt1, Q66H21)

Metabolites:
Adenosine diphosphate; Adenosine triphosphate; CDP-Choline; CDP-Ethanolamine; Carbon dioxide; Choline; Cytidine monophosphate; Cytidine triphosphate; DG(16:0/24:0/0:0); Ethanolamine; Hydrogen Ion; O-Phosphoethanolamine; PC(16:0/24:0); PE(16:0/24:0); PE-NMe(16:0/24:0); PE-NMe2(16:0/24:0); PS(16:0/24:0); Phosphorylcholine; Pyrophosphate; S-Adenosylhomocysteine; S-Adenosylmethionine

References:
PMID 10493918, PMID 15489334, PMID 22673903, PMID 2166941, PMID 8381041